stearate biosynthesis IV in Thalassiosira pseudonana
Subsystem of phaeogem Thalassiosira pseudonana, a genome-scale metabolic model of Thalassiosira pseudonana. It holds 5 reactions and 25 genes.

1. fatty-acyl-ACP hydrolase (RXN-9548)
   a stearoyl-[acp] + H2O → stearate + a soluble [acyl-carrier protein] + H+  (cytosol)
   Genes: THAPS_18954

2. fatty-acid--CoA ligase (octadecanoate) (RXN-16380)
   stearate + CoA + ATP → stearoyl-CoA + AMP + diphosphate  (cytosol)
   Genes: (THAPSDRAFT_25022 and THAPSDRAFT_25042) or (THAPSDRAFT_11953 and THAPSDRAFT_262242) or (THAPSDRAFT_1880) or (THAPSDRAFT_270334 and THAPS_263105) or (THAPSDRAFT_3785) or (THAPSDRAFT_264051) or (THAPSDRAFT_24510) or (THAPSDRAFT_13156) or (THAPSDRAFT_262283) or (THAPSDRAFT_21299)

3. 3-oxo-stearoyl-[acyl-carrier protein] synthase (RXN-9632)
   a palmitoyl-[acp] + a malonyl-[acp] + H+ → a 3-oxooctadecanoyl-[acp] + CO2 + a soluble [acyl-carrier protein]  (cytosol)
   Genes: (THAPSDRAFT_262879) or (THAPSDRAFT_12152)

4. 3-oxo-stearoyl-[acyl-carrier protein] reductase (RXN-9633)
   a 3-oxooctadecanoyl-[acp] + H+ + NADPH → a (3R)-3-hydroxyoctadecanoyl-[acp] + NADP+  (cytosol)
   Genes: (THAPS_35740) or (THAPSDRAFT_270321 and THAPSDRAFT_3848) or (THAPSDRAFT_32067) or (THAPSDRAFT_974) or (THAPS_35668) or (THAPSDRAFT_8063) or (THAPS_35390)

5. 3-hydroxystearoyl-[acyl-carrier protein] dehydratase (RXN-9634)
   a (3R)-3-hydroxyoctadecanoyl-[acp] → a (2E)-octadec-2-enoyl-[acp] + H2O  (cytosol)
   Genes: THAPSDRAFT_34681

Genes: THAPSDRAFT_25022, THAPSDRAFT_25042, THAPSDRAFT_11953, THAPSDRAFT_262242, THAPSDRAFT_1880, THAPSDRAFT_270334, THAPS_263105, THAPSDRAFT_3785, THAPSDRAFT_264051, THAPSDRAFT_24510, THAPSDRAFT_13156, THAPSDRAFT_262283, THAPSDRAFT_21299, THAPS_18954, THAPSDRAFT_262879, THAPSDRAFT_12152, THAPS_35740, THAPSDRAFT_270321, THAPSDRAFT_3848, THAPSDRAFT_32067, THAPSDRAFT_974, THAPS_35668, THAPSDRAFT_8063, THAPS_35390, THAPSDRAFT_34681